new_model_v2 (LewisLabUCSD/celegans_reconciliation): chitin degradation
Organism: an organism or community that the file does not name
6 reactions and 2 genes.

1. chitinase, EC 3.2.1.14
   chitodextrin -> H2O + chitin  (cytosol)
   Genes: C04F6.3
   Note: proteins: C04F6.3

2. RXN909_278_c, EC 3.2.1.14
   H2O + chitin -> N-Acetyl-D-glucosamine  (cytosol)
   Genes: C04F6.3
   Note: proteins: C04F6.3

3. chitotriose synthase, EC 3.2.1.14
   H2O + chitodextrin -> chitotriose  (cytosol)
   Genes: C04F6.3
   Note: proteins: C04F6.3

4. chitotriose β-N-acetylglucosaminidase, EC 3.2.1.52
   H2O + chitotriose -> N-Acetyl-D-glucosamine + N,N-diacetylchitobiose  (cytosol)
   Genes: T14F9.3
   Note: proteins: T14F9.3

5. N,N'-diacetylchitobiose                        β-N-acetylglucosaminidase, EC 3.2.1.52
   H2O + N,N-diacetylchitobiose -> 2 N-Acetyl-D-glucosamine  (cytosol)
   Genes: T14F9.3
   Note: proteins: T14F9.3

6. N,N'-diacetylchitobiose synthase, EC 3.2.1.14
   H2O + chitodextrin -> N,N-diacetylchitobiose  (cytosol)
   Genes: C04F6.3
   Note: proteins: C04F6.3